Amino sugar and nucleotide sugar metabolism in Blautia hydrogenotrophica
Subsystem of 53443.0 (lanl/friendlyNets), a genome-scale metabolic model of Blautia hydrogenotrophica. It holds 15 reactions and 17 genes.
The model file names no subsystems; reactions are grouped by the subsystem or pathway that their identifiers have in BiGG, VMH, KEGG or MetaCyc, so a group may be only a fragment of its pathway.

1. N-Acetylneuraminate pyruvate-lyase (N-acetyl-D-mannosamine-forming) (rxn01322_c0), EC 2.7.1.59, 4.1.3.3, 4.2.1.66
   Neu5Ac ⇌ N-Acetyl-D-mannosamine + Pyruvate  (cytosol)
   Genes: WP_005951912.1 or WP_005952478.1

2. ATP:N-acyl-D-mannosamine 6-phosphotransferase (rxn01951_c0), EC 2.7.1.60
   ATP + N-Acetyl-D-mannosamine → N-Acetylmannosamine 6-phosphate + ADP + H+  (cytosol)
   Genes: WP_021845317.1

3. N-Acetyl-D-glucosamine 6-phosphate 2-epimerase (rxn01506_c0), EC 5.1.3.9
   N-Acetyl-D-glucosamine 6-phosphate ⇌ N-Acetylmannosamine 6-phosphate  (cytosol)
   Genes: WP_005952477.1 or WP_005947409.1

4. N-acetyl-D-glucosamine 2-epimerase (rxn00897_c0), EC 2.7.1.59, 5.1.3.8
   N-Acetyl-D-glucosamine ⇌ N-Acetyl-D-mannosamine  (cytosol)
   Genes: WP_005945579.1

5. N-Acetyl-D-glucosamine-6-phosphate amidohydrolase (rxn01484_c0), EC 3.5.1.25
   N-Acetyl-D-glucosamine 6-phosphate + H2O ⇌ Acetate + D-Glucosamine phosphate  (cytosol)
   Genes: WP_021845927.1

6. D-glucosamine-6-phosphate aminohydrolase (ketol isomerizing) (rxn00552_c0), EC 3.5.99.6
   H2O + D-Glucosamine phosphate → NH3 + D-fructose-6-phosphate  (cytosol)
   Genes: WP_005947675.1 or WP_005951859.1

7. D-Glucosamine 1-phosphate 1,6-phosphomutase (rxn01485_c0), EC 5.4.2.10
   D-Glucosamine1-phosphate ⇌ D-Glucosamine phosphate  (cytosol)
   Genes: WP_005949074.1 or WP_021844948.1

8. UDP-N-acetylmuramate:NADP+ oxidoreductase (rxn02285_c0), EC 1.1.1.158, 1.3.1.98
   NADP + UDP-MurNAc ⇌ UDP-N-acetylglucosamine enolpyruvate + NADPH + H+  (cytosol)
   Genes: WP_005950391.1

9. Acetyl-CoA:D-glucosamine-1-phosphate N-acetyltransferase (rxn03638_c0), EC 2.3.1.157
   D-Glucosamine1-phosphate + Acetyl-CoA → N-Acetyl-D-glucosamine1-phosphate + CoA + H+  (cytosol)
   Genes: WP_005945898.1

10. UTP:N-acetyl-alpha-D-glucosamine-1-phosphate uridylyltransferase (rxn00293_c0), EC 2.7.7.23
   UTP + N-Acetyl-D-glucosamine1-phosphate → PPi + UDP-N-acetylglucosamine  (cytosol)
   Genes: WP_005945898.1

11. UDP-N-acetyl-D-glucosamine 2-epimerase (rxn00292_c0), EC 3.2.1.183, 5.1.3.14
   H2O + UDP-N-acetylglucosamine → UDP + N-Acetyl-D-mannosamine  (cytosol)
   Genes: WP_005944704.1

12. UDP-N-acetyl-D-glucosamine 2-epimerase (rxn00297_c0), EC 5.1.3.14
   UDP-N-acetylglucosamine ⇌ UDP-N-acetyl-D-mannosamine  (cytosol)
   Genes: WP_005944704.1

13. UDP-N-acetyl-D-mannosamine:NAD+ 1-oxidoreductase (rxn02377_c0), EC 1.1.1.-, 1.1.1.336
   H2O + 2 NAD + UDP-N-acetyl-D-mannosamine ⇌ UDP-N-acetyl-D-mannosaminouronate + 2 NADH + 3 H+  (cytosol)
   Genes: WP_242648363.1

14. Phosphoenolpyruvate:UDP-N-acetyl-D-glucosamine 1-carboxyvinyl-transferase (rxn00461_c0), EC 2.5.1.7
   UDP-N-acetylglucosamine + Phosphoenolpyruvate → Phosphate + UDP-N-acetylglucosamine enolpyruvate  (cytosol)
   Genes: WP_005952451.1 or WP_005950083.1

15. UDP-N-acetyl-D-glucosamine 4-epimerase (rxn00295_c0), EC 5.1.3.2, 5.1.3.7
   UDP-N-acetylglucosamine → UDP-N-acetyl-D-galactosamine  (cytosol)